One subsystem of Model Exported from COBRA Toolbox (emilpaulitz/PCM), a genome-scale metabolic model of Arabidopsis thaliana: 4 reactions and 2 genes.

1. ATP:D-fructose 6-phosphotransferase, EC 2.7.1.1, 2.7.1.4
   Adenosine 5-triphosphate + H+, proton + beta-D-Fructose + 0.00168221 prot_Q9FZG4 => Adenosine 5-diphosphate + D-Fructose 6-phosphate  (chloroplast)
   Genes: HXK3 [At1g47840]

2. ATP:D-fructose 6-phosphotransferase (reversible), EC 2.7.1.1, 2.7.1.4
   Adenosine 5-diphosphate + D-Fructose 6-phosphate + 0.00168221 prot_Q9FZG4 => Adenosine 5-triphosphate + H+, proton + beta-D-Fructose  (chloroplast)
   Genes: HXK3 [At1g47840]

3. ATP:D-fructose 6-phosphotransferase, EC 2.7.1.1, 2.7.1.4
   Adenosine 5-triphosphate + H+, proton + beta-D-Fructose + 0.00129479 prot_Q9C524 => Adenosine 5-diphosphate + D-Fructose 6-phosphate  (chloroplast)
   Genes: AT1G66430 [At1g66430]

4. ATP:D-fructose 6-phosphotransferase (reversible), EC 2.7.1.1, 2.7.1.4
   Adenosine 5-diphosphate + D-Fructose 6-phosphate + 0.00129479 prot_Q9C524 => Adenosine 5-triphosphate + H+, proton + beta-D-Fructose  (chloroplast)
   Genes: AT1G66430 [At1g66430]

Subsystem: MetaCyc:D-sorbitol degradation I